One subsystem of iEKO11_1354 (pascalaldo/bigg_models_data), a genome-scale metabolic model of an organism or community that the file does not name: 334 reactions and 247 genes (part 2 of 2).
The model file names no subsystems; reactions are grouped by the subsystem or pathway that their identifiers have in BiGG, VMH, KEGG or MetaCyc, so a group may be only a fragment of its pathway.

171. Lipoate transport via proton symport (periplasm)
   H+ [periplasm] + Lipoate [periplasm] → H+ [cytosol] + Lipoate [cytosol]

172. L-Lyxose transport via proton symport (periplasm)
   H+ [periplasm] + L-Lyxose [periplasm] → H+ [cytosol] + L-Lyxose [cytosol]
   Genes: EKO11_4449

173. D-Malate transport via proton symport (2 H) (periplasm)
   2 H+ [periplasm] + D-Malate [periplasm] → 2 H+ [cytosol] + D-Malate [cytosol]
   Genes: EKO11_0211

174. maltohexaose transport via ABC system (periplasm)
   ATP [cytosol] + H2O [cytosol] + Maltohexaose [periplasm] → ADP [cytosol] + H+ [cytosol] + Maltohexaose [cytosol] + Phosphate [cytosol]
   Genes: EKO11_4289 and EKO11_4290 and EKO11_4291 and EKO11_4287

175. maltopentaose transport via ABC system (periplasm)
   ATP [cytosol] + H2O [cytosol] + Maltopentaose [periplasm] → ADP [cytosol] + H+ [cytosol] + Maltopentaose [cytosol] + Phosphate [cytosol]
   Genes: EKO11_4289 and EKO11_4290 and EKO11_4291 and EKO11_4287

176. Maltotriose transport via ABC system (periplasm), EC 3.6.3
   ATP [cytosol] + H2O [cytosol] + Maltotriose [periplasm] → ADP [cytosol] + H+ [cytosol] + Maltotriose [cytosol] + Phosphate [cytosol]
   Genes: EKO11_4289 and EKO11_4290 and EKO11_4291 and EKO11_4287

177. maltotetraose transport via ABC system (periplasm), EC 3.6.3
   ATP [cytosol] + H2O [cytosol] + Maltotetraose [periplasm] → ADP [cytosol] + H+ [cytosol] + Maltotetraose [cytosol] + Phosphate [cytosol]
   Genes: EKO11_4289 and EKO11_4290 and EKO11_4291 and EKO11_4287

178. maltose transport via ABC system (periplasm), EC 3.6.3.19
   ATP [cytosol] + H2O [cytosol] + Maltose [periplasm] → ADP [cytosol] + H+ [cytosol] + Maltose [cytosol] + Phosphate [cytosol]
   Genes: EKO11_4289 and EKO11_4290 and EKO11_4291 and EKO11_4287

179. maltose transport via PEP:Pyr PTS (periplasm)
   Maltose [periplasm] + Phosphoenolpyruvate [cytosol] → Maltose 6'-phosphate [cytosol] + Pyruvate [cytosol]
   Genes: EKO11_1311 and EKO11_2155 and EKO11_1313 and EKO11_1312

180. Mannose-6-phosphate transport via phosphate antiport (periplasm)
   D-Mannose 6-phosphate [periplasm] + 2 Phosphate [cytosol] → D-Mannose 6-phosphate [cytosol] + 2 Phosphate [periplasm]
   Genes: EKO11_0037

181. 2-O-alpha-mannosyl-D-glycerate transport via PEP:Pyr PTS (periplasm)
   2(alpha-D-Mannosyl)-D-glycerate [periplasm] + Phosphoenolpyruvate [cytosol] → 2(alpha-D-Mannosyl-6-phosphate)-D-glycerate [cytosol] + Pyruvate [cytosol]
   Genes: EKO11_3149 and EKO11_1313 and EKO11_1312

182. D-mannose transport via PEP:Pyr PTS (periplasm)
   D-Mannose [periplasm] + Phosphoenolpyruvate [cytosol] → D-Mannose 6-phosphate [cytosol] + Pyruvate [cytosol]
   Genes: EKO11_1955 and EKO11_1954 and EKO11_1953 and EKO11_1313 and EKO11_1312

183. Methanol reversible transport via diffusion (periplasm)
   Methanol [periplasm] ⇌ Methanol [cytosol]
   Genes: none (spontaneous)

184. D-methionine transport via ABC system (periplasm)
   ATP [cytosol] + H2O [cytosol] + D-Methionine [periplasm] → ADP [cytosol] + H+ [cytosol] + D-Methionine [cytosol] + Phosphate [cytosol]
   Genes: EKO11_3719 and EKO11_3718 and EKO11_3720

185. L-methionine S-oxide transport via ABC system (periplasm)
   ATP [cytosol] + H2O [cytosol] + L-Methionine Sulfoxide [periplasm] → ADP [cytosol] + H+ [cytosol] + L-Methionine Sulfoxide [cytosol] + Phosphate [cytosol]

186. L-methionine R-oxide transport via ABC system (periplasm)
   ATP [cytosol] + H2O [cytosol] + L-methionine-R-sulfoxide [periplasm] → ADP [cytosol] + H+ [cytosol] + L-methionine-R-sulfoxide [cytosol] + Phosphate [cytosol]

187. L-methionine transport via ABC system (periplasm)
   ATP [cytosol] + H2O [cytosol] + L-Methionine [periplasm] → ADP [cytosol] + H+ [cytosol] + L-Methionine [cytosol] + Phosphate [cytosol]
   Genes: EKO11_3719 and EKO11_3718 and EKO11_3720

188. mannitol transport via PEP:Pyr PTS (periplasm)
   D-Mannitol [periplasm] + Phosphoenolpyruvate [cytosol] → D-Mannitol 1-phosphate [cytosol] + Pyruvate [cytosol]
   Genes: EKO11_0124 and EKO11_1313 and EKO11_1312

189. manganese (Mn+2) transport in via proton symport (periplasm)
   H+ [periplasm] + Mn2+ [periplasm] → H+ [cytosol] + Mn2+ [cytosol]
   Genes: EKO11_1327

190. methanesulfonate transport via ABC system (periplasm)
   ATP [cytosol] + H2O [cytosol] + methanesulfonate [periplasm] → ADP [cytosol] + H+ [cytosol] + methanesulfonate [cytosol] + Phosphate [cytosol]
   Genes: EKO11_2894 and EKO11_2897 and EKO11_2896

191. Nicotinic acid uptake (periplasm)
   Nicotinate [periplasm] → Nicotinate [cytosol]

192. NMN permease (periplasm)
   NMN [periplasm] → NMN [cytosol]
   Genes: EKO11_3135

193. NMN transport via NMN glycohydrolase (periplasm), EC 3.2.2.14
   H2O [cytosol] + NMN [periplasm] → H+ [cytosol] + Nicotinamide [cytosol] + alpha-D-Ribose 5-phosphate [cytosol]

194. Orotate transport via proton symport (2 H) (periplasm)
   2 H+ [periplasm] + Orotate [periplasm] → 2 H+ [cytosol] + Orotate [cytosol]
   Genes: EKO11_0211

195. phosphatidate transport via ABC system (n-C12:0, periplasm)
   ATP [cytosol] + H2O [cytosol] + 1,2-didodecanoyl-sn-glycerol 3-phosphate [cytosol] → ADP [cytosol] + H+ [cytosol] + 1,2-didodecanoyl-sn-glycerol 3-phosphate [periplasm] + Phosphate [cytosol]
   Genes: EKO11_2916

196. phosphatidate transport via ABC system (n-C14:0, periplasm)
   ATP [cytosol] + H2O [cytosol] + 1,2-ditetradecanoyl-sn-glycerol 3-phosphate [cytosol] → ADP [cytosol] + H+ [cytosol] + 1,2-ditetradecanoyl-sn-glycerol 3-phosphate [periplasm] + Phosphate [cytosol]
   Genes: EKO11_2916

197. phosphatidate transport via ABC system (n-C14:1, periplasm)
   ATP [cytosol] + H2O [cytosol] + 1,2-ditetradec-7-enoyl-sn-glycerol 3-phosphate [cytosol] → ADP [cytosol] + H+ [cytosol] + 1,2-ditetradec-7-enoyl-sn-glycerol 3-phosphate [periplasm] + Phosphate [cytosol]
   Genes: EKO11_2916

198. phosphatidate transport via ABC system (n-C16:0, periplasm)
   ATP [cytosol] + H2O [cytosol] + 1,2-dihexadecanoyl-sn-glycerol 3-phosphate [cytosol] → ADP [cytosol] + H+ [cytosol] + 1,2-dihexadecanoyl-sn-glycerol 3-phosphate [periplasm] + Phosphate [cytosol]
   Genes: EKO11_2916

199. phosphatidate transport via ABC system (n-C16:1, periplasm)
   ATP [cytosol] + H2O [cytosol] + 1,2-dihexadec-9-enoyl-sn-glycerol 3-phosphate [cytosol] → ADP [cytosol] + H+ [cytosol] + 1,2-dihexadec-9-enoyl-sn-glycerol 3-phosphate [periplasm] + Phosphate [cytosol]
   Genes: EKO11_2916

200. phosphatidate transport via ABC system (n-C18:0, periplasm)
   ATP [cytosol] + H2O [cytosol] + 1,2-dioctadecanoyl-sn-glycerol 3-phosphate [cytosol] → ADP [cytosol] + H+ [cytosol] + 1,2-dioctadecanoyl-sn-glycerol 3-phosphate [periplasm] + Phosphate [cytosol]
   Genes: EKO11_2916

201. phosphatidate transport via ABC system (n-C18:1, periplasm)
   ATP [cytosol] + H2O [cytosol] + 1,2-dioctadec-11-enoyl-sn-glycerol 3-phosphate [cytosol] → ADP [cytosol] + H+ [cytosol] + 1,2-dioctadec-11-enoyl-sn-glycerol 3-phosphate [periplasm] + Phosphate [cytosol]
   Genes: EKO11_2916

202. phenylacetaldehyde reversible transport via proton symport (periplasm)
   H+ [periplasm] + Phenylacetaldehyde [periplasm] ⇌ H+ [cytosol] + Phenylacetaldehyde [cytosol]

203. phosphatidylethanolamine transport via ABC system (n-C12:0, periplasm)
   ATP [cytosol] + H2O [cytosol] + phosphatidylethanolamine (didodecanoyl, n-C12:0) [cytosol] → ADP [cytosol] + H+ [cytosol] + phosphatidylethanolamine (didodecanoyl, n-C12:0) [periplasm] + Phosphate [cytosol]
   Genes: EKO11_2916

204. phosphatidylethanolamine transport via ABC system (n-C14:0, periplasm)
   ATP [cytosol] + H2O [cytosol] + phosphatidylethanolamine (ditetradecanoyl, n-C14:0) [cytosol] → ADP [cytosol] + H+ [cytosol] + phosphatidylethanolamine (ditetradecanoyl, n-C14:0) [periplasm] + Phosphate [cytosol]
   Genes: EKO11_2916

205. phosphatidylethanolamine transport via ABC system (n-C14:1, periplasm)
   ATP [cytosol] + H2O [cytosol] + phosphatidylethanolamine (ditetradec-7-enoyl, n-C14:1) [cytosol] → ADP [cytosol] + H+ [cytosol] + phosphatidylethanolamine (ditetradec-7-enoyl, n-C14:1) [periplasm] + Phosphate [cytosol]
   Genes: EKO11_2916

206. phosphatidylethanolamine transport via ABC system (n-C16:0, periplasm)
   ATP [cytosol] + H2O [cytosol] + phosphatidylethanolamine (dihexadecanoyl, n-C16:0) [cytosol] → ADP [cytosol] + H+ [cytosol] + phosphatidylethanolamine (dihexadecanoyl, n-C16:0) [periplasm] + Phosphate [cytosol]
   Genes: EKO11_2916

207. phosphatidylethanolamine transport via ABC system (n-C16:1, periplasm)
   ATP [cytosol] + H2O [cytosol] + phosphatidylethanolamine (dihexadec-9enoyl, n-C16:1) [cytosol] → ADP [cytosol] + H+ [cytosol] + phosphatidylethanolamine (dihexadec-9enoyl, n-C16:1) [periplasm] + Phosphate [cytosol]
   Genes: EKO11_2916

208. phosphatidylethanolamine transport via ABC system (n-C18:0, periplasm)
   ATP [cytosol] + H2O [cytosol] + phosphatidylethanolamine (dioctadecanoyl, n-C18:0) [cytosol] → ADP [cytosol] + H+ [cytosol] + phosphatidylethanolamine (dioctadecanoyl, n-C18:0) [periplasm] + Phosphate [cytosol]
   Genes: EKO11_2916

209. phosphatidylethanolamine transport via ABC system (n-C18:1, periplasm)
   ATP [cytosol] + H2O [cytosol] + phosphatidylethanolamine (dioctadec-11-enoyl, n-C18:1) [cytosol] → ADP [cytosol] + H+ [cytosol] + phosphatidylethanolamine (dioctadec-11-enoyl, n-C18:1) [periplasm] + Phosphate [cytosol]
   Genes: EKO11_2916

210. phosphatidylglycerol transport via ABC system (n-C12:0, periplasm)
   ATP [cytosol] + H2O [cytosol] + Phosphatidylglycerol (didodecanoyl, n-C12:0) [cytosol] → ADP [cytosol] + H+ [cytosol] + Phosphatidylglycerol (didodecanoyl, n-C12:0) [periplasm] + Phosphate [cytosol]
   Genes: EKO11_2916

211. phosphatidylglycerol transport via ABC system (n-C14:0, periplasm)
   ATP [cytosol] + H2O [cytosol] + Phosphatidylglycerol (ditetradecanoyl, n-C14:0) [cytosol] → ADP [cytosol] + H+ [cytosol] + Phosphatidylglycerol (ditetradecanoyl, n-C14:0) [periplasm] + Phosphate [cytosol]
   Genes: EKO11_2916

212. phosphatidylglycerol transport via ABC system (n-C14:1, periplasm)
   ATP [cytosol] + H2O [cytosol] + Phosphatidylglycerol (ditetradec-7-enoyl, n-C14:1) [cytosol] → ADP [cytosol] + H+ [cytosol] + Phosphatidylglycerol (ditetradec-7-enoyl, n-C14:1) [periplasm] + Phosphate [cytosol]
   Genes: EKO11_2916

213. phosphatidylglycerol transport via ABC system (n-C16:0, periplasm)
   ATP [cytosol] + H2O [cytosol] + Phosphatidylglycerol (dihexadecanoyl, n-C16:0) [cytosol] → ADP [cytosol] + H+ [cytosol] + Phosphatidylglycerol (dihexadecanoyl, n-C16:0) [periplasm] + Phosphate [cytosol]
   Genes: EKO11_2916

214. phosphatidylglycerol transport via ABC system (n-C16:1, periplasm)
   ATP [cytosol] + H2O [cytosol] + Phosphatidylglycerol (dihexadec-9-enoyl, n-C16:1) [cytosol] → ADP [cytosol] + H+ [cytosol] + Phosphatidylglycerol (dihexadec-9-enoyl, n-C16:1) [periplasm] + Phosphate [cytosol]
   Genes: EKO11_2916

215. phosphatidylglycerol transport via ABC system (n-C18:0, periplasm)
   ATP [cytosol] + H2O [cytosol] + Phosphatidylglycerol (dioctadecanoyl, n-C18:0) [cytosol] → ADP [cytosol] + H+ [cytosol] + Phosphatidylglycerol (dioctadecanoyl, n-C18:0) [periplasm] + Phosphate [cytosol]
   Genes: EKO11_2916

216. phosphatidylglycerol transport via ABC system (n-C18:1, periplasm)
   ATP [cytosol] + H2O [cytosol] + Phosphatidylglycerol (dioctadec-11-enoyl, n-C18:1) [cytosol] → ADP [cytosol] + H+ [cytosol] + Phosphatidylglycerol (dioctadec-11-enoyl, n-C18:1) [periplasm] + Phosphate [cytosol]
   Genes: EKO11_2916

217. phosphatidylglycerophosphate transport via ABC system (n-C12:0, periplasm)
   ATP [cytosol] + H2O [cytosol] + Phosphatidylglycerophosphate (didodecanoyl, n-C12:0) [cytosol] → ADP [cytosol] + H+ [cytosol] + Phosphatidylglycerophosphate (didodecanoyl, n-C12:0) [periplasm] + Phosphate [cytosol]
   Genes: EKO11_2916

218. phosphatidylglycerophosphate transport via ABC system (n-C14:0, periplasm)
   ATP [cytosol] + H2O [cytosol] + Phosphatidylglycerophosphate (ditetradecanoyl, n-C14:0) [cytosol] → ADP [cytosol] + H+ [cytosol] + Phosphatidylglycerophosphate (ditetradecanoyl, n-C14:0) [periplasm] + Phosphate [cytosol]
   Genes: EKO11_2916

219. phosphatidylglycerophosphate transport via ABC system (n-C14:1, periplasm)
   ATP [cytosol] + H2O [cytosol] + Phosphatidylglycerophosphate (ditetradec-7-enoyl, n-C14:1) [cytosol] → ADP [cytosol] + H+ [cytosol] + Phosphatidylglycerophosphate (ditetradec-7-enoyl, n-C14:1) [periplasm] + Phosphate [cytosol]
   Genes: EKO11_2916

220. phosphatidylglycerophosphate transport via ABC system (n-C16:0, periplasm)
   ATP [cytosol] + H2O [cytosol] + Phosphatidylglycerophosphate (dihexadecanoyl, n-C16:0) [cytosol] → ADP [cytosol] + H+ [cytosol] + Phosphatidylglycerophosphate (dihexadecanoyl, n-C16:0) [periplasm] + Phosphate [cytosol]
   Genes: EKO11_2916

221. phosphatidylglycerophosphate transport via ABC system (n-C16:1, periplasm)
   ATP [cytosol] + H2O [cytosol] + Phosphatidylglycerophosphate (dihexadec-9-enoyl, n-C16:1) [cytosol] → ADP [cytosol] + H+ [cytosol] + Phosphatidylglycerophosphate (dihexadec-9-enoyl, n-C16:1) [periplasm] + Phosphate [cytosol]
   Genes: EKO11_2916

222. phosphatidylglycerophosphate transport via ABC system (n-C18:0, periplasm)
   ATP [cytosol] + H2O [cytosol] + Phosphatidylglycerophosphate (dioctadecanoyl, n-C18:0) [cytosol] → ADP [cytosol] + H+ [cytosol] + Phosphatidylglycerophosphate (dioctadecanoyl, n-C18:0) [periplasm] + Phosphate [cytosol]
   Genes: EKO11_2916

223. phosphatidylglycerophosphate transport via ABC system (n-C18:1, periplasm)
   ATP [cytosol] + H2O [cytosol] + Phosphatidylglycerophosphate (dioctadec-11-enoyl, n-C18:1) [cytosol] → ADP [cytosol] + H+ [cytosol] + Phosphatidylglycerophosphate (dioctadec-11-enoyl, n-C18:1) [periplasm] + Phosphate [cytosol]
   Genes: EKO11_2916

224. protoheme transport via ABC system (periplasm), EC 3.6.3.41
   ATP [cytosol] + H2O [cytosol] + Protoheme [cytosol] → ADP [cytosol] + H+ [cytosol] + Protoheme [periplasm] + Phosphate [cytosol]
   Genes: EKO11_1555 and EKO11_1556 and EKO11_1557 and EKO11_1558 and EKO11_1559

225. L-phenylalanine reversible transport via proton symport (periplasm)
   H+ [periplasm] + L-Phenylalanine [periplasm] ⇌ H+ [cytosol] + L-Phenylalanine [cytosol]
   Genes: EKO11_2348 or EKO11_3804 or EKO11_3291

226. Pantothenate sodium symporter (periplasm)
   Sodium [periplasm] + (R)-Pantothenate [periplasm] → Sodium [cytosol] + (R)-Pantothenate [cytosol]
   Genes: EKO11_0467

227. propanal transport via channel (periplasm)
   Propanal [cytosol] ⇌ Propanal [periplasm]

228. Na+/Propionate symporter (periplasm)
   Sodium [periplasm] + Propionate (n-C3:0) [periplasm] → Sodium [cytosol] + Propionate (n-C3:0) [cytosol]
   Genes: EKO11_2815

229. 3-phenylpropionate transport via proton symport, reversible (periplasm)
   H+ [periplasm] + Phenylpropanoate [periplasm] ⇌ H+ [cytosol] + Phenylpropanoate [cytosol]
   Genes: EKO11_1197

230. L-Prolinylglycine (Pro-Gly) transport via ABC system (periplasm)
   ATP [cytosol] + H2O [cytosol] + L-Prolinylglycine [periplasm] → ADP [cytosol] + H+ [cytosol] + Phosphate [cytosol] + L-Prolinylglycine [cytosol]
   Genes: EKO11_0188 and EKO11_0190 and EKO11_0191 and EKO11_0192 and EKO11_0193

231. L-proline transport via ABC system (periplasm)
   ATP [cytosol] + H2O [cytosol] + L-Proline [periplasm] → ADP [cytosol] + H+ [cytosol] + Phosphate [cytosol] + L-Proline [cytosol]
   Genes: EKO11_1094 and EKO11_1093 and EKO11_1092

232. L-proline reversible transport via proton symport (periplasm)
   H+ [periplasm] + L-Proline [periplasm] ⇌ H+ [cytosol] + L-Proline [cytosol]
   Genes: EKO11_4208

233. Na+/Proline-L symporter (periplasm)
   Sodium [periplasm] + L-Proline [periplasm] → Sodium [cytosol] + L-Proline [cytosol]
   Genes: EKO11_2815

234. psicoselysine transport via proton symport (periplasm)
   H+ [periplasm] + psicoselysine [periplasm] → H+ [cytosol] + psicoselysine [cytosol]
   Genes: EKO11_0374

235. putrescine transport via ABC system (periplasm), EC 3.6.3.31
   ATP [cytosol] + H2O [cytosol] + Putrescine [periplasm] → ADP [cytosol] + H+ [cytosol] + Phosphate [cytosol] + Putrescine [cytosol]
   Genes: (EKO11_2982 and EKO11_2981 and EKO11_2980 and EKO11_2979) or (EKO11_2708 and EKO11_2709 and EKO11_2710 and EKO11_2711) or (EKO11_2379 and EKO11_2378 and EKO11_2377 and EKO11_2376)

236. putrescine/ornithine antiporter (periplasm)
   Ornithine [cytosol] + Putrescine [periplasm] ⇌ Ornithine [periplasm] + Putrescine [cytosol]
   Genes: EKO11_3188

237. arginine/ornithine antiporter (periplasm)
   L-Arginine [periplasm] + Ornithine [cytosol] ⇌ L-Arginine [cytosol] + Ornithine [periplasm]
   Genes: EKO11_2172

238. Arginine/agmatine antiport (periplasm)
   Agmatine [cytosol] + L-Arginine [periplasm] ⇌ Agmatine [periplasm] + L-Arginine [cytosol]
   Genes: EKO11_4204

239. L-arginine transport out via proton antiport (cytoplasm to periplasm)
   L-Arginine [cytosol] + H+ [periplasm] → L-Arginine [periplasm] + H+ [cytosol]
   Genes: EKO11_0809

240. L-arginine transport via ABC system (periplasm), EC 3.6.3.21
   L-Arginine [periplasm] + ATP [cytosol] + H2O [cytosol] → ADP [cytosol] + L-Arginine [cytosol] + H+ [cytosol] + Phosphate [cytosol]
   Genes: (EKO11_1455 and EKO11_1458 and EKO11_1459 and EKO11_1457) or (EKO11_2973 and EKO11_2976 and EKO11_2975 and EKO11_2972 and EKO11_2974)

241. ornithine transport via ABC system (periplasm), EC 3.6.3.21
   ATP [cytosol] + H2O [cytosol] + Ornithine [periplasm] → ADP [cytosol] + H+ [cytosol] + Ornithine [cytosol] + Phosphate [cytosol]
   Genes: EKO11_1455 and EKO11_1458 and EKO11_1459 and EKO11_1457

242. putrescine transport in via proton symport
   H+ [periplasm] + Putrescine [periplasm] → H+ [cytosol] + Putrescine [cytosol]
   Genes: EKO11_2554 or EKO11_3188

243. pyridoxamine import
   Pyridoxamine [periplasm] → Pyridoxamine [cytosol]

244. pyridoxine import
   Pyridoxine [periplasm] → Pyridoxine [cytosol]

245. pyridoxal import
   Pyridoxal [periplasm] → Pyridoxal [cytosol]

246. Quinate transport (periplasm)
   Quinate [periplasm] ⇌ Quinate [cytosol]

247. D-ribose transport via ABC system (periplasm), EC 3.6.3.17
   ATP [cytosol] + H2O [cytosol] + D-Ribose [periplasm] → ADP [cytosol] + H+ [cytosol] + Phosphate [cytosol] + D-Ribose [cytosol]
   Genes: (EKO11_4080 and EKO11_4083 and EKO11_4082 and EKO11_4081) or (EKO11_4231 and EKO11_4230 and EKO11_4232)

248. L-rhamnose transport via proton symport (periplasm)
   H+ [periplasm] + L-Rhamnose [periplasm] → H+ [cytosol] + L-Rhamnose [cytosol]
   Genes: EKO11_4449

249. D-sorbitol transport via PEP:Pyr PTS (periplasm)
   Phosphoenolpyruvate [cytosol] + D-Sorbitol [periplasm] → Pyruvate [cytosol] + D-Sorbitol 6-phosphate [cytosol]
   Genes: EKO11_1313 and EKO11_1312 and EKO11_1073 and EKO11_1071 and EKO11_1072

250. L-serine reversible transport via proton symport (periplasm)
   H+ [periplasm] + L-Serine [periplasm] ⇌ H+ [cytosol] + L-Serine [cytosol]
   Genes: EKO11_0972 or EKO11_0601

251. L-serine via sodium symport (periplasm)
   Sodium [periplasm] + L-Serine [periplasm] → Sodium [cytosol] + L-Serine [cytosol]
   Genes: EKO11_0630

252. shikimate transport in via proton symport (periplasm)
   H+ [periplasm] + Shikimate [periplasm] → H+ [cytosol] + Shikimate [cytosol]
   Genes: EKO11_1797

253. sucrose transport via PEP:Pyr  (periplasm)
   Phosphoenolpyruvate [cytosol] + Sucrose [periplasm] → Pyruvate [cytosol] + Sucrose 6-phosphate [cytosol]
   Genes: EKO11_1311 and EKO11_1300 and EKO11_1313 and EKO11_1312

254. sulfoacetate transport via ABC system (periplasm)
   ATP [cytosol] + H2O [cytosol] + sulfoacetate [periplasm] → ADP [cytosol] + H+ [cytosol] + Phosphate [cytosol] + sulfoacetate [cytosol]
   Genes: EKO11_2894 and EKO11_2897 and EKO11_2896

255. D-tartrate transport via proton symport (3 H) (periplasm)
   3 H+ [periplasm] + D-tartrate [periplasm] → 3 H+ [cytosol] + D-tartrate [cytosol]
   Genes: EKO11_4196

256. taurine transport via ABC system (periplasm), EC 3.6.3.36
   ATP [cytosol] + H2O [cytosol] + Taurine [periplasm] → ADP [cytosol] + H+ [cytosol] + Phosphate [cytosol] + Taurine [cytosol]
   Genes: EKO11_3480 and EKO11_3479 and EKO11_3478

257. thiol:disulfide reductase (DsbC)
   protein disulfide isomerase II (oxidized) [periplasm] + fused thiol:disulfide interchange protein (reduced) [cytosol] → protein disulfide isomerase II (reduced) [periplasm] + fused thiol:disulfide interchange protein (oxidized) [cytosol]
   Genes: EKO11_0838 and EKO11_4182

258. thiol:disulfide reductase (DsbG)
   fused thiol:disulfide interchange protein (reduced) [cytosol] + periplasmic disulfide isomerase/thiol-disulphide oxidase (oxidized) [periplasm] → fused thiol:disulfide interchange protein (oxidized) [cytosol] + periplasmic disulfide isomerase/thiol-disulphide oxidase (reduced) [periplasm]
   Genes: EKO11_4182 and EKO11_3260

259. thymidine transport in via proton symport (periplasm)
   H+ [periplasm] + Thymidine [periplasm] → H+ [cytosol] + Thymidine [cytosol]
   Genes: EKO11_1326 or EKO11_0764

260. thiamine transport via ABC system (periplasm)
   ATP [cytosol] + H2O [cytosol] + Thiamin [periplasm] → ADP [cytosol] + H+ [cytosol] + Phosphate [cytosol] + Thiamin [cytosol]
   Genes: EKO11_3846 and EKO11_3847 and EKO11_3848

261. thymine transport out via proton antiport (periplasm)
   H+ [periplasm] + Thymine [cytosol] → H+ [cytosol] + Thymine [periplasm]

262. trehalose transport via PEP:Pyr PTS (periplasm), EC 2.7.1.69
   Phosphoenolpyruvate [cytosol] + Trehalose [periplasm] → Pyruvate [cytosol] + alpha,alpha'-Trehalose 6-phosphate [cytosol]
   Genes: EKO11_1311 and EKO11_1313 and EKO11_1312 and EKO11_4071

263. L-tryptophan reversible transport via proton symport (periplasm)
   H+ [periplasm] + L-Tryptophan [periplasm] ⇌ H+ [cytosol] + L-Tryptophan [cytosol]
   Genes: EKO11_0555 or EKO11_4640 or EKO11_2348 or EKO11_3804

264. L-tyrosine reversible transport via proton symport (periplasm)
   H+ [periplasm] + L-Tyrosine [periplasm] ⇌ H+ [cytosol] + L-Tyrosine [cytosol]
   Genes: EKO11_2348 or EKO11_1864 or EKO11_3804 or EKO11_3291

265. uracil transport in via proton symport (periplasm)
   H+ [periplasm] + Uracil [periplasm] → H+ [cytosol] + Uracil [cytosol]
   Genes: EKO11_1237

266. Urea transport via facilitate diffusion (periplasm)
   Urea [periplasm] ⇌ Urea [cytosol]
   Genes: EKO11_4388

267. uridine transport in via proton symport (periplasm)
   H+ [periplasm] + Uridine [periplasm] → H+ [cytosol] + Uridine [cytosol]
   Genes: EKO11_1326 or EKO11_0764

268. L-valine transport via ABC system (periplasm)
   ATP [cytosol] + H2O [cytosol] + L-Valine [periplasm] → ADP [cytosol] + H+ [cytosol] + Phosphate [cytosol] + L-Valine [cytosol]
   Genes: EKO11_0289 and EKO11_0288 and EKO11_0286 and EKO11_0281 and EKO11_0287

269. L-valine reversible transport via proton symport (periplasm)
   H+ [periplasm] + L-Valine [periplasm] ⇌ H+ [cytosol] + L-Valine [cytosol]
   Genes: EKO11_3448 or (EKO11_1089 and EKO11_1090)

270. xanthine transport in via proton symport (periplasm)
   H+ [periplasm] + Xanthine [periplasm] → H+ [cytosol] + Xanthine [cytosol]
   Genes: EKO11_0068 or EKO11_0849

271. xanthine reversible transport (periplasm)
   Xanthine [periplasm] ⇌ Xanthine [cytosol]

272. L-xylulose transport in via proton symport (periplasm)
   H+ [periplasm] + L-Xylulose [periplasm] → H+ [cytosol] + L-Xylulose [cytosol]
   Genes: EKO11_0149 and EKO11_0148 and EKO11_0147

273. D-xylose transport via ABC system (periplasm)
   ATP [cytosol] + H2O [cytosol] + D-Xylose [periplasm] → ADP [cytosol] + H+ [cytosol] + Phosphate [cytosol] + D-Xylose [cytosol]
   Genes: EKO11_0160 and EKO11_0159 and EKO11_0158

274. D-xylose transport in via proton symport (periplasm)
   H+ [periplasm] + D-Xylose [periplasm] → H+ [cytosol] + D-Xylose [cytosol]
   Genes: EKO11_4292

275. hexanoate transport via proton symport, reversible (periplasm)
   H+ [periplasm] + Hexanoate (n-C6:0) [periplasm] ⇌ H+ [cytosol] + Hexanoate (n-C6:0) [cytosol]

276. Tartrate facilitated transport periplasm
   L-tartrate [periplasm] ⇌ L-tartrate [cytosol]

277. Tartrate/succinate antiporter (periplasm)
   Succinate [cytosol] + L-tartrate [periplasm] ⇌ Succinate [periplasm] + L-tartrate [cytosol]
   Genes: EKO11_0655

278. succinate transport via proton symport (2 H) (periplasm)
   2 H+ [periplasm] + Succinate [periplasm] → 2 H+ [cytosol] + Succinate [cytosol]
   Genes: EKO11_0211

279. Citrate transport via succinate antiport (periplasm)
   Citrate [periplasm] + Succinate [cytosol] → Citrate [cytosol] + Succinate [periplasm]
   Genes: EKO11_3253

280. citrate transport out via proton antiport (periplasm)
   Citrate [cytosol] + H+ [periplasm] → Citrate [periplasm] + H+ [cytosol]

281. Succintate transport via proton symport (3 H) (periplasm)
   3 H+ [periplasm] + Succinate [periplasm] → 3 H+ [cytosol] + Succinate [cytosol]
   Genes: EKO11_4196 or EKO11_4180

282. succinate:aspartate antiporter (periplasm)
   L-Aspartate [periplasm] + Succinate [cytosol] → L-Aspartate [cytosol] + Succinate [periplasm]
   Genes: EKO11_4180 or EKO11_4196 or EKO11_3244 Closed in the default model.

283. succinate transport out via proton antiport (periplasm)
   H+ [periplasm] + Succinate [cytosol] → H+ [cytosol] + Succinate [periplasm]

284. succinate:fumarate antiporter (periplasm)
   Fumarate [periplasm] + Succinate [cytosol] → Fumarate [cytosol] + Succinate [periplasm]
   Genes: EKO11_4196 or EKO11_3244 or EKO11_4180 Closed in the default model.

285. succinate:malate antiporter (periplasm)
   L-Malate [periplasm] + Succinate [cytosol] → L-Malate [cytosol] + Succinate [periplasm]
   Genes: EKO11_4180 or EKO11_4196 or EKO11_3244 Closed in the default model.

286. L-malate transport out via proton antiport (periplasm)
   H+ [periplasm] + L-Malate [cytosol] → H+ [cytosol] + L-Malate [periplasm]

287. Malate transport via proton symport (2 H) (periplasm)
   2 H+ [periplasm] + L-Malate [periplasm] → 2 H+ [cytosol] + L-Malate [cytosol]
   Genes: EKO11_0211

288. Malate transport via proton symport (3 H) (periplasm)
   3 H+ [periplasm] + L-Malate [periplasm] → 3 H+ [cytosol] + L-Malate [cytosol]
   Genes: EKO11_4196 or EKO11_4180

289. succinate:D-tartrate antiporter (periplasm)
   Succinate [cytosol] + D-tartrate [periplasm] → Succinate [periplasm] + D-tartrate [cytosol]
   Genes: EKO11_4196 Closed in the default model.

290. 4 hydroxyphenylacetate transport in via proton symport periplasm
   4-Hydroxyphenylacetate [periplasm] + H+ [periplasm] → 4-Hydroxyphenylacetate [cytosol] + H+ [cytosol]
   Genes: EKO11_3966

291. Aminoimidazole riboside facilitated transport periplasm
   Aminoimidazole-riboside [periplasm] ⇌ Aminoimidazole-riboside [cytosol]

292. L cystine uptake via ABC system periplasm, EC 3.6.3.21
   ATP [cytosol] + L-Cystine [periplasm] + H2O [cytosol] → ADP [cytosol] + L-Cystine [cytosol] + H+ [cytosol] + Phosphate [cytosol]

293. 4-hydroxy-L-threonine transport
   4-Hydroxy-L-threonine [periplasm] + H+ [periplasm] ⇌ 4-Hydroxy-L-threonine [cytosol] + H+ [cytosol]
   Genes: EKO11_0601

294. 1-deoxy-d-xyluose transport
   1-deoxy-D-xylulose [periplasm] + H+ [periplasm] → 1-deoxy-D-xylulose [cytosol] + H+ [cytosol]

295. Oxaloacetate transport via proton symport 2 H  periplasm
   2 H+ [periplasm] + Oxaloacetate [periplasm] → 2 H+ [cytosol] + Oxaloacetate [cytosol]
   Genes: EKO11_0211

296. Butyrate transport via proton symport; reversible (periplasm)
   Butyrate (n-C4:0) [periplasm] + H+ [periplasm] ⇌ Butyrate (n-C4:0) [cytosol] + H+ [cytosol]

297. Xanthosine transport via proton symport (periplasm)
   H+ [periplasm] + Xanthosine [periplasm] ⇌ H+ [cytosol] + Xanthosine [cytosol]

298. S-methylmethionine permease (periplasm)
   H+ [periplasm] + S-Methyl-L-methionine [periplasm] → H+ [cytosol] + S-Methyl-L-methionine [cytosol]

299. acetoacetate transport via proton symport  (periplasm)
   Acetoacetate [periplasm] + H+ [periplasm] ⇌ Acetoacetate [cytosol] + H+ [cytosol]

300. cellobiose transport via PEPPyr periplasm
   Cellobiose [periplasm] + Phosphoenolpyruvate [cytosol] → Cellobiose 6 phosphate [cytosol] + Pyruvate [cytosol]
   Genes: EKO11_2281 and EKO11_2280 and EKO11_2279

301. Salicin transport via PEPPyr periplasm
   Phosphoenolpyruvate [cytosol] + Salicin [periplasm] → Pyruvate [cytosol] + Salicin 6 phosphate [cytosol]
   Genes: EKO11_2281 and EKO11_2280 and EKO11_2279

302. N-Acetyl-D-galactosamine transport via PEP:Pyr PTS  (periplasm)
   N-Acetyl-D-galactosamine [periplasm] + Phosphoenolpyruvate [cytosol] → N Acetyl D galactosamine 6 phosphate [cytosol] + Pyruvate [cytosol]
   Genes: EKO11_0586 and EKO11_0585 and EKO11_0584 and EKO11_0583 and EKO11_0582

303. L-arabinose transport via ABC system (periplasm), EC 3.6.3.17
   L-Arabinose [periplasm] + ATP [cytosol] + H2O [cytosol] → ADP [cytosol] + L-Arabinose [cytosol] + H+ [cytosol] + Phosphate [cytosol]
   Genes: EKO11_1870 and EKO11_1871 and EKO11_1872

304. L-arabinose transport via proton symport (periplasm)
   L-Arabinose [periplasm] + H+ [periplasm] ⇌ L-Arabinose [cytosol] + H+ [cytosol]
   Genes: EKO11_0899

305. L-arabinose transport via proton antiport (periplasm)
   L-Arabinose [cytosol] + H+ [periplasm] → L-Arabinose [periplasm] + H+ [cytosol]
   Genes: EKO11_2288

306. Lysine/Cadaverine antiporter (periplasm)
   1,5-Diaminopentane [cytosol] + H+ [periplasm] + L-Lysine [periplasm] → 1,5-Diaminopentane [periplasm] + H+ [cytosol] + L-Lysine [cytosol]
   Genes: EKO11_4186

307. L-lysine transport out via proton antiport (cytoplasm to periplasm)
   H+ [periplasm] + L-Lysine [cytosol] → H+ [cytosol] + L-Lysine [periplasm]
   Genes: EKO11_0809

308. L-lysine transport via ABC system (periplasm), EC 3.6.3.21
   ATP [cytosol] + H2O [cytosol] + L-Lysine [periplasm] → ADP [cytosol] + H+ [cytosol] + L-Lysine [cytosol] + Phosphate [cytosol]
   Genes: EKO11_1455 and EKO11_1458 and EKO11_1459 and EKO11_1457

309. L-lysine transport in via proton symport (periplasm)
   H+ [periplasm] + L-Lysine [periplasm] → H+ [cytosol] + L-Lysine [cytosol]
   Genes: EKO11_1598

310. D-carnitine transport via ABC system (periplasm)
   ATP [cytosol] + D-Carnitine [periplasm] + H2O [cytosol] → ADP [cytosol] + D-Carnitine [cytosol] + H+ [cytosol] + Phosphate [cytosol]
   Genes: EKO11_1094 and EKO11_1093 and EKO11_1092

311. D-carnitine outward transport (H+ antiport)
   D-Carnitine [periplasm] + H+ [periplasm] ⇌ D-Carnitine [cytosol] + H+ [cytosol]
   Genes: EKO11_4208

312. L-carnitine/D-carnitine antiporter (periplasm)
   D-Carnitine [cytosol] + L-Carnitine [periplasm] → D-Carnitine [periplasm] + L-Carnitine [cytosol]
   Genes: EKO11_3872

313. L-cysteine export via ABC system (cytoplasm to periplasm), EC 3.6.3.21
   ATP [cytosol] + L-Cysteine [cytosol] + H2O [cytosol] → ADP [cytosol] + L-Cysteine [periplasm] + H+ [cytosol] + Phosphate [cytosol]
   Genes: EKO11_2951 and EKO11_2950

314. L-cysteine uptake via ABC system (periplasm), EC 3.6.3.21
   ATP [cytosol] + L-Cysteine [periplasm] + H2O [cytosol] → ADP [cytosol] + L-Cysteine [cytosol] + H+ [cytosol] + Phosphate [cytosol]

315. L-cysteine export via facilitated transport
   L-Cysteine [cytosol] → L-Cysteine [periplasm]
   Genes: EKO11_1155 or EKO11_2277

316. formate transport via proton symport (uptake only, periplasm)
   Formate [periplasm] + H+ [periplasm] → Formate [cytosol] + H+ [cytosol]
   Genes: EKO11_1242

317. formate transport via diffusion (cytoplasm to periplasm)
   Formate [cytosol] → Formate [periplasm]
   Genes: EKO11_1242

318. glutathione export via ABC system (cytoplasm to periplasm)
   ATP [cytosol] + Reduced glutathione [cytosol] + H2O [cytosol] → ADP [cytosol] + Reduced glutathione [periplasm] + H+ [cytosol] + Phosphate [cytosol]
   Genes: EKO11_2951 and EKO11_2950

319. Reduced glutathione via ABC system (periplasm)
   ATP [cytosol] + Reduced glutathione [periplasm] + H2O [cytosol] → ADP [cytosol] + Reduced glutathione [cytosol] + H+ [cytosol] + Phosphate [cytosol]
   Genes: EKO11_3056 and EKO11_3055 and EKO11_3054 and EKO11_3053

320. Indole transport via proton symport, irreversible (periplasm)
   H+ [cytosol] + Indole [cytosol] → H+ [periplasm] + Indole [periplasm]
   Genes: (EKO11_0460 and EKO11_0226) and EKO11_0683

321. Indole transport via proton symport, reversible (periplasm)
   H+ [periplasm] + Indole [periplasm] ⇌ H+ [cytosol] + Indole [cytosol]
   Genes: EKO11_0555

322. Lactose transport via proton aniport (periplasm)
   H+ [periplasm] + Lactose [cytosol] → H+ [cytosol] + Lactose [periplasm]
   Genes: EKO11_1584 or EKO11_3843 or EKO11_2288

323. Lactose transport via proton symport (periplasm)
   H+ [periplasm] + Lactose [periplasm] ⇌ H+ [cytosol] + Lactose [cytosol]
   Genes: EKO11_3499

324. melibiose transport in via symport (periplasm)
   H+ [periplasm] + Melibiose [periplasm] → H+ [cytosol] + Melibiose [cytosol]
   Genes: EKO11_4199

325. melibiose transport in via antiport (periplasm)
   H+ [periplasm] + Melibiose [cytosol] → H+ [cytosol] + Melibiose [periplasm]
   Genes: EKO11_2288

326. spermidine transport via ABC system (periplasm), EC 3.6.3.31
   ATP [cytosol] + H2O [cytosol] + Spermidine [periplasm] → ADP [cytosol] + H+ [cytosol] + Phosphate [cytosol] + Spermidine [cytosol]
   Genes: (EKO11_2708 and EKO11_2709 and EKO11_2710 and EKO11_2711) or (EKO11_2379 and EKO11_2378 and EKO11_2377 and EKO11_2376)

327. spermidine transport out via proton antiport (periplasm)
   H+ [periplasm] + Spermidine [cytosol] → H+ [cytosol] + Spermidine [periplasm]
   Genes: EKO11_2179 and EKO11_2178

328. L-threonine transport via ABC system (periplasm)
   ATP [cytosol] + H2O [cytosol] + L-Threonine [periplasm] → ADP [cytosol] + H+ [cytosol] + Phosphate [cytosol] + L-Threonine [cytosol]
   Genes: EKO11_0289 and EKO11_0288 and EKO11_0286 and EKO11_0281 and EKO11_0287

329. L-threonine efflux transport via proton antiport (periplasm)
   H+ [periplasm] + L-Threonine [cytosol] → H+ [cytosol] + L-Threonine [periplasm]
   Genes: EKO11_3073 or EKO11_4534

330. L-threonine reversible transport via proton symport (periplasm)
   H+ [periplasm] + L-Threonine [periplasm] ⇌ H+ [cytosol] + L-Threonine [cytosol]
   Genes: EKO11_0601

331. L-threonine  via sodium symport (periplasm)
   Sodium [periplasm] + L-Threonine [periplasm] → Sodium [cytosol] + L-Threonine [cytosol]
   Genes: EKO11_0630

332. D-arabinose transport via proton symport (periplasm)
   D-Arabinose [periplasm] + H+ [periplasm] ⇌ D-Arabinose [cytosol] + H+ [cytosol]
   Genes: EKO11_0899

333. D-arabinose transport via proton antiport (periplasm)
   D-Arabinose [cytosol] + H+ [periplasm] → D-Arabinose [periplasm] + H+ [cytosol]
   Genes: EKO11_2288

334. D-arabinose transport via ABC system (periplasm)
   D-Arabinose [periplasm] + ATP [cytosol] + H2O [cytosol] → ADP [cytosol] + D-Arabinose [cytosol] + H+ [cytosol] + Phosphate [cytosol]
   Genes: EKO11_1870 and EKO11_1871 and EKO11_1872

Subsystem: Transport, Inner Membrane